438033.10 (emmamglass/ProbioticsAndWomensHealth): Glycine, serine and threonine metabolism
Organism: Ruminococcus gauvreauii
29 reactions and 34 genes.
The model file names no subsystems; reactions are grouped by the subsystem or pathway that their identifiers have in BiGG, VMH, KEGG or MetaCyc, so a group may be only a fragment of its pathway.
Identifiers like tlt:OCC_05686 are KEGG genes, often of other species, which seem to stand in for this genome's matching genes.

- Cystathionine + H2O => 2-Oxobutyrate + NH3 + L-Cysteine in the cytosol. Cystathionine gamma-lyase (EC 4.4.1.1), encoded by tlt:OCC_05686.
- NAD + Glycerate <=> Hydroxypyruvate + NADH + H+ in the cytosol. D-Glycerate Dehydrogenase (EC 1.1.1.26, 1.1.1.29, 1.1.1.81), encoded by taz:TREAZ_1366 or css:Cst_c03250.
- Glyoxalate + L-Serine <=> Glycine + Hydroxypyruvate in the cytosol. Serine--Glyoxylate Aminotransferase (EC 2.6.1.45), encoded by pcl:Pcal_1612.
- L-Glutamate + Glyoxalate <=> 2-Oxoglutarate + Glycine in the cytosol. Glycine Transaminase (EC 2.6.1.4, 2.6.1.44), encoded by pcl:Pcal_1612.
- L-Aspartate4-semialdehyde + L-Glutamate <=> L-2,4-Diaminobutyrate + 2-Oxoglutarate in the cytosol. L-2,4-diaminobutyrate:2-oxoglutarate 4-aminotransferase (EC 2.6.1.-, 2.6.1.76), encoded by thk:CCZ27_04215 or mmob:F6R98_00885 or scu:SCE1572_25070 or pbh:AAW51_2718.
- 2-Oxoglutarate + phosphoserine <=> L-Glutamate + 3-Phosphonooxypyruvate in the cytosol. 3Php Transaminase (EC 2.6.1.52), encoded by anr:Ana3638_14440.
- NAD + 3-Phosphoglycerate <=> 3-Phosphonooxypyruvate + NADH + H+ in the cytosol. Phosphoglycerate Dehydrogenase (EC 1.1.1.95), encoded by byl:A4V09_04175 or ssm:Spirs_0994.
- (2S)-2-acetamido-4-aminobutanoate + H2O <=> Acetate + L-2,4-Diaminobutyrate in the cytosol. N2-acetyl-L-2,4-diaminobutanoate amidohydrolase (EC 3.5.1.-, 3.5.1.125), encoded by daa:AKL17_0185 or bprs:CK3_07620.
- L-Serine + Tetrahydrofolate <=> H2O + Glycine + 5-10-Methylenetetrahydrofolate in the cytosol. 5,10-Methylenetetrahydrofolate:glycine hydroxymethyltransferase (EC 2.1.2.1), encoded by fnc:HMPREF0946_01282 or bpro:PMF13cell1_01759.
- L-Allothreonine <=> Glycine + Acetaldehyde in the cytosol. Rxn0-5234.M.Chlamyexp.L-Allo-Threonine (EC 4.1.2.48, 4.1.2.49, 4.1.2.5), encoded by eac:EAL2_c07830.
- L-Threonine <=> Glycine + Acetaldehyde in the cytosol. Threonine Aldolase (EC 4.1.2.5), encoded by eac:EAL2_c07830.
- S-Aminomethyldihydrolipoylprotein + Tetrahydrofolate <=> Dihydrolipolprotein + NH3 + 5-10-Methylenetetrahydrofolate in the cytosol. S-Aminomethyldihydrolipoylprotein:(6S)-Tetrahydrofolate Aminomethyltransferase (Ammonia-Forming) (EC 2.1.2.10), encoded by elm:ELI_0269.
- NAD + Dihydrolipolprotein <=> Lipoylprotein + NADH + H+ in the cytosol. dihydrolipoylprotein:NAD+ oxidoreductase (EC 1.8.1.4), encoded by pft:JBW_00942.
- Pyruvate + L-Serine <=> L-Alanine + Hydroxypyruvate in the cytosol. Serine--Pyruvate Aminotransferase (EC 2.6.1.51), encoded by pcl:Pcal_1612.
- ATP + L-Homoserine => O-Phospho-L-homoserine + ADP + H+ in the cytosol. ATP:L-homoserine O-phosphotransferase (EC 2.7.1.39), encoded by hsw:Hsw_PA0101.
- H2O + O-Phospho-L-homoserine => Phosphate + L-Threonine in the cytosol. O-Phospho-L-homoserine phospho-lyase (adding water) (EC 4.2.3.1, 4.2.99.2), encoded by bpro:PMF13cell1_03625.
- L-Threonine => NH3 + 2-Oxobutyrate in the cytosol. L-serine dehydratase (EC 4.3.1.19), encoded by bhan:CGC63_08235.
- Creatine + H2O => Urea + Sarcosine in the cytosol. Creatine amidinohydrolase (EC 3.5.3.3), encoded by djj:COP05_06865.
- Sarcosine + H2O + O2 => Formaldehyde + H2O2 + Glycine in the cytosol. SARCOX-RXN (EC 1.5.3.1), encoded by ctc:CTC_02435.
- ATP + L-Aspartate <=> ADP + 4-Phospho-L-aspartate in the cytosol. Aspartate Kinase (EC 2.7.2.4), encoded by rob:CK5_09820.
- 4-Phospho-L-aspartate + NADPH + H+ <=> NADP + Phosphate + L-Aspartate4-semialdehyde in the cytosol. Aspartate-Semialdehyde Dehydrogenase (EC 1.2.1.11), encoded by kci:CKCE_0405 or blau:DQQ01_08330.
- NAD + L-Homoserine <=> NADH + H+ + L-Aspartate4-semialdehyde in the cytosol. Homoserine Dehydrogenase (EC 1.1.1.3), encoded by bpro:PMF13cell1_00911.
- NADP + L-Homoserine <=> NADPH + H+ + L-Aspartate4-semialdehyde in the cytosol. Homoserine Dehydrogenase (EC 1.1.1.3), encoded by bpro:PMF13cell1_00911.
- N-gamma-Acetyldiaminobutyrate <=> Ectoine + H2O in the cytosol. Ectoine hydro-lyase (EC 4.2.1.108), encoded by ptv:AA957_27670.
- H2O + Ectoine <=> (2S)-2-acetamido-4-aminobutanoate in the cytosol. R09800 (EC 3.5.4.44), encoded by nbg:DV706_10725.
- phosphoserine + H2O => Phosphate + L-Serine in the cytosol. L-O-Phosphoserine phosphohydrolase (EC 3.1.3.3), encoded by vat:B7L28_04420.
- L-Serine => NH3 + Pyruvate in the cytosol. L-Serine Ammonia-Lyase (EC 4.2.1.13, 4.3.1.17, 4.3.1.19), encoded by bhan:CGC63_08235.
- CDP-diacylglycerol + L-Serine <=> CMP + H+ + ps_BS in the cytosol. Cdp-Diacylglycerol:L-Serine 3-Phosphatidyltransferase (EC 2.7.8.8), encoded by csci:HDCHBGLK_00173.
- L-Serine + Indoleglycerol phosphate <=> H2O + L-Tryptophan + Glyceraldehyde3-phosphate in the cytosol. Tryptophan Synthase (EC 4.2.1.20), encoded by eel:EUBELI_01302 or ehl:EHLA_0995 or rix:RO1_08030.

Genes: tlt:OCC_05686, taz:TREAZ_1366, css:Cst_c03250, thk:CCZ27_04215, mmob:F6R98_00885, scu:SCE1572_25070, pbh:AAW51_2718, ctc:CTC_02435, kci:CKCE_0405, blau:DQQ01_08330, hsw:Hsw_PA0101, djj:COP05_06865, rob:CK5_09820, bhan:CGC63_08235, pcl:Pcal_1612, csci:HDCHBGLK_00173, byl:A4V09_04175, ssm:Spirs_0994, fnc:HMPREF0946_01282, bpro:PMF13cell1_01759, ptv:AA957_27670, daa:AKL17_0185, bprs:CK3_07620, eel:EUBELI_01302, ehl:EHLA_0995, rix:RO1_08030, vat:B7L28_04420, elm:ELI_0269, eac:EAL2_c07830, nbg:DV706_10725, anr:Ana3638_14440, bpro:PMF13cell1_00911, pft:JBW_00942, bpro:PMF13cell1_03625